Pyruvate metabolism in Escherichia coli P0299438 7
Subsystem of AGORA2 Escherichia coli P0299438 7, a genome-scale metabolic model of Escherichia coli P0299438 7, version 2.01. It holds 24 reactions and 36 genes.

1. acetaldehyde dehydrogenase (acetylating), EC 1.2.1.10
   Acetaldehyde + CoA + NAD+ ⇌ Acetyl-CoA + H+ + NADH  (cytosol)
   Genes: ECP02994387_RS10195 or ECP02994387_RS16910

2. Acetyl-CoA:carbon-dioxide ligase (ADP-forming), EC 6.4.1.2
   Acetyl-CoA + Carboxybiotin-carboxyl-carrier protein → Holocarboxylase (biotin covalent bound to Lys residue of apoC) + Malonyl-CoA  (cytosol)
   Genes: ECP02994387_RS0124970 and ECP02994387_RS22000

3. Pyruvate-flavodoxin oxidoreductase (EC 1.2.7.-), EC 1.2.7.1
   Acetyl-CoA + CO2 + Reduced ferredoxin ⇌ CoA + Oxidized ferredoxin + H+ + Pyruvate  (cytosol)
   Genes: ECP02994387_RS16320

4. D-Lactate Dehydrogenase, EC 1.1.1.28
   D-lactate + NAD+ ⇌ H+ + NADH + Pyruvate  (cytosol)
   Genes: ECP02994387_RS11990 or ECP02994387_RS16310

5. pyruvate formate lyase, EC 2.3.1.54
   CoA + Pyruvate → Acetyl-CoA + Formate  (cytosol)
   Genes: (ECP02994387_RS18590 or ECP02994387_RS02255 or ECP02994387_RS06430 or ECP02994387_RS18985) or (ECP02994387_RS18980 or ECP02994387_RS18595 or ECP02994387_RS02250)

6. phosphotransacetylase, EC 2.3.1.8
   Acetyl-CoA + phosphate ⇌ Acetyl phosphate + CoA  (cytosol)
   Genes: ECP02994387_RS11190

7. acetate kinase, EC 2.7.2.1
   Acetate + ATP ⇌ Acetyl phosphate + ADP  (cytosol)
   Genes: ECP02994387_RS11195 or ECP02994387_RS06425

8. acylphosphatase (2), EC 3.6.1.7
   Acetyl phosphate + H2O → Acetate + H+ + phosphate  (cytosol)
   Genes: ECP02994387_RS18260

9. Formate-hydrogen lyase, EC 1.2.1.2, 1.12.1.2
   Formate + H+ → CO2 + Hydrogen  (cytosol)

10. pyruvate oxidase, EC 1.2.2.2
   H2O + Pyruvate + Ubiquinone-8 → Acetate + CO2 + Ubiquinol-8  (cytosol)
   Genes: ECP02994387_RS18750

11. 2-Oxogluterate synthase, EC 1.2.4.2, 1.8.1.4, 2.3.1.61
   CO2 + NADH + Succinyl-CoA → 2-Oxoglutarate + CoA + NAD+  (cytosol)
   Genes: ECP02994387_RS19640 or ECP02994387_RS19635

12. alcohol dehydrogenase (glycerol), EC 1.1.1.1
   D-Glyceraldehyde + H+ + NADH ⇌ Glycerol + NAD+  (cytosol)
   Genes: ECP02994387_RS14285 or ECP02994387_RS15885 or ECP02994387_RS21270 or ECP02994387_RS16910 or ECP02994387_RS04335

13. Lactaldehyde Dehydrogenase, EC 1.2.1.22
   H2O + (S)-lactaldehyde + NAD+ → 2 H+ + L-lactate + NADH  (cytosol)
   Genes: ECP02994387_RS04340 or ECP02994387_RS16165

14. L-Lactate dehydrogenase, irreversible
   2 Ferricytochrome c + L-lactate → 2 Ferrocytochrome C + 2 H+ + Pyruvate  (cytosol)
   Genes: ECP02994387_RS04245

15. L-Lactate dehydrogenase (ubiquinone), EC 1.1.2.3
   L-lactate + Ubiquinone-8 → Pyruvate + Ubiquinol-8  (cytosol)
   Genes: ECP02994387_RS04245

16. L-Lactate dehydrogenase (menaquinone), EC 1.1.2.3
   L-lactate + Menaquinone 8 → Menaquinol 8 + Pyruvate  (cytosol)
   Genes: ECP02994387_RS04245

17. Malic Enzyme (NADP), EC 1.1.1.40
   L-malate + NADP+ → CO2 + NADPH + Pyruvate  (cytosol)
   Genes: ECP02994387_RS10155

18. phosphoenolpyruvate carboxylase, reversible, EC 4.1.1.31
   H+ + Oxaloacetate + phosphate ⇌ CO2 + H2O + Phosphoenolpyruvate  (cytosol)
   Genes: ECP02994387_RS02230

19. Dihydroxyacetone phosphotransferase, EC 2.7.1.121
   glycerone + Phosphoenolpyruvate → Dihydroxyacetone phosphate + Pyruvate  (cytosol)
   Genes: ECP02994387_RS17110 or ECP02994387_RS17110 or ECP02994387_RS17110 or ECP02994387_RS17105 or ECP02994387_RS17110 or ECP02994387_RS17100

20. Methylglyoxal Synthase, EC 4.2.3.3
   Dihydroxyacetone phosphate → methylglyoxal + phosphate  (cytosol)
   Genes: ECP02994387_RS18290

21. Lactoylglutathione Lyase, EC 4.4.1.5
   Reduced glutathione + methylglyoxal → (R)-S-lactoylglutathionate(1-)  (cytosol)
   Genes: ECP02994387_RS15125

22. Hydroxyacylglutathione Hydrolase, EC 3.1.2.6
   H2O + (R)-S-lactoylglutathionate(1-) → Reduced glutathione + H+ + D-lactate  (cytosol)
   Genes: ECP02994387_RS21860

23. D-Lactate dehydrogenase irreversible, EC 1.1.2.4, 1.1.2.5
   2 Ferricytochrome c + D-lactate → 2 Ferrocytochrome C + 2 H+ + Pyruvate  (cytosol)
   Genes: ECP02994387_RS11990 or ECP02994387_RS16310

24. D-lactate dehydrogenase, EC 1.1.2.4
   D-lactate + Ubiquinone-8 → Pyruvate + Ubiquinol-8  (cytosol)
   Genes: ECP02994387_RS16310 or ECP02994387_RS11990

Genes: ECP02994387_RS10195, ECP02994387_RS16910, ECP02994387_RS0124970, ECP02994387_RS22000, ECP02994387_RS11195, ECP02994387_RS06425, ECP02994387_RS18260, ECP02994387_RS19640, ECP02994387_RS19635, ECP02994387_RS14285, ECP02994387_RS15885, ECP02994387_RS21270, ECP02994387_RS04335, ECP02994387_RS17110, ECP02994387_RS17105, ECP02994387_RS17100, ECP02994387_RS11990, ECP02994387_RS16310, ECP02994387_RS21860, ECP02994387_RS04340, ECP02994387_RS16165, ECP02994387_RS15125, ECP02994387_RS04245, ECP02994387_RS10155, ECP02994387_RS18290, ECP02994387_RS18590, ECP02994387_RS02255, ECP02994387_RS06430, ECP02994387_RS18985, ECP02994387_RS18980, ECP02994387_RS18595, ECP02994387_RS02250, ECP02994387_RS16320, ECP02994387_RS18750, ECP02994387_RS02230, ECP02994387_RS11190